Vitamin B6 metabolism - Dehalobacter sp. CP
KEGG pathway deha00750
Organism: Dehalobacter sp. CP (Prokaryotes > Bacteria > Clostridia > Dehalobacter)
Projected from a reference pathway through KEGG orthologs, so not all of it need apply to this organism.
Only part of this genome's gene assignments is listed here.
Class: Metabolism > Metabolism of cofactors and vitamins

[Reactions]
  2-Oxo-3-hydroxy-4-phosphobutanoate <=> O-Phospho-4-hydroxy-L-threonine. O-Phospho-4-hydroxy-L-threonine + 2-Oxoglutarate <=> 2-Oxo-3-hydroxy-4-phosphobutanoate + L-Glutamate (R05085, EC 2.6.1.52). Catalysed by phosphoserine aminotransferase: serC (AAH944_00785).
  D-Ribose 5-phosphate + D-Glyceraldehyde 3-phosphate + L-Glutamine => Pyridoxal phosphate. D-Ribose 5-phosphate + D-Glyceraldehyde 3-phosphate + L-Glutamine <=> Pyridoxal phosphate + L-Glutamate + 3 H2O + Orthophosphate (R10089, EC 4.3.3.6). Catalysed by pyridoxal 5'-phosphate synthase pdxS subunit: pdxS (AAH944_00035), pdxS (AAH944_02745); pyridoxal 5'-phosphate synthase pdxT subunit: pdxT (AAH944_00040).
  O-Phospho-4-hydroxy-L-threonine => 4-Hydroxy-L-threonine. O-Phospho-4-hydroxy-L-threonine + H2O <=> 4-Hydroxy-L-threonine + Orthophosphate (R05086, EC 4.2.3.1). Catalysed by threonine synthase: thrC (AAH944_05600).

[Modules complete in this genome]
  Pyridoxal phosphate biosynthesis, R5P + glyceraldehyde-3P + glutamine => pyridoxal-P (M00916)
